Path2Models BMID000000140932: Synthesis and degradation of ketone bodies
Organism: Niastella koreensis (strain DSM 17620 / KACC 11465 / GR20-10)
3 reactions and 5 genes.
The model assigns no subsystems; reactions are grouped by the KEGG pathway of their KEGG reaction, so a group may be only a fragment of its pathway. Arrows are two-way because the pipeline did not curate directions.

1. succinyl-CoA:acetoacetate CoA-transferase, EC 2.8.3.5
   acetoacetate + succinyl-CoA(5-) <=> acetoacetyl-CoA(4-) + succinate(2-)  (intracellular)
   Genes: Niako_5106 or Niako_5107
   KEGG R00410

2. Acetyl-CoA:acetyl-CoA C-acetyltransferase, EC 2.3.1.16, 2.3.1.9
   CoA + acetoacetyl-CoA(4-) <=> 2 acetyl-CoA(4-)  (intracellular)
   Genes: Niako_1583
   KEGG R00238

3. (S)-3-hydroxy-3-methylglutaryl-CoA acetoacetate-lyase (acetyl-CoA-forming), EC 4.1.3.4
   acetoacetate + acetyl-CoA(4-) <=> (3S)-3-hydroxy-3-methylglutaryl-CoA(5-)  (intracellular)
   Genes: Niako_1532 or MetaCyc_GHC3_1550_MONOMER
   KEGG R01360